L-selenocysteine biosynthesis I (bacteria) in an organism or community that the file does not name
Subsystem of GCA_000026225.1 (dienerlab/2026_strain_course), a genome-scale metabolic model of an organism or community that the file does not name. It holds 3 reactions and 3 genes.

reaction | equation | compartment | EC | gene rule | PMID
rxn02569_c0: ATP:selenide, water phosphotransferase | H2O + ATP + Selenide <=> Phosphate + 2 H+ + AMP + Selenophosphate | cytosol | 2.7.9.3 | CU928158_2_1216 | -
rxn09244_c0: selenophosphate:L-seryl-tRNASec selenium transferase | H+ + Selenophosphate + L-Seryl-tRNA(Sec) <=> Phosphate + L-Selenocysteinyl-tRNA(Sec) | cytosol | 2.9.1.1 | CU928158_2_3407 | -
rxn06446_c0: L-Serine:tRNA(Ser) ligase (AMP-forming) | ATP + L-Serine + tRNA(Ser) <=> PPi + 2 H+ + AMP + L-Seryl-tRNA(Ser) | cytosol | 6.1.1.11 | CU928158_2_968 | -